# One carbon pool by folate - Bifidobacterium longum subsp. longum JCM 1217
KEGG pathway blm00670
Organism: Bifidobacterium longum subsp. longum JCM 1217 (Prokaryotes > Bacteria > Actinomycetota > Bifidobacterium)
Projected from a reference pathway through KEGG orthologs, so not all of it need apply to this organism.
Class: Metabolism > Metabolism of cofactors and vitamins

[C1-unit interconversion, prokaryotes (module M00140, complete in this genome)]
Step 1: Tetrahydrofolate <=> 5,10-Methylenetetrahydrofolate. 5,10-Methylenetetrahydrofolate + Glycine + H2O <=> Tetrahydrofolate + L-Serine (R00945, EC 2.1.2.1). Catalysed by glycine hydroxymethyltransferase: BLLJ_0590.
Step 2: 5,10-Methylenetetrahydrofolate <=> 5,10-Methenyltetrahydrofolate. 5,10-Methylenetetrahydrofolate + NADP+ <=> 5,10-Methenyltetrahydrofolate + NADPH (R01220, EC 1.5.1.5). Catalysed by methylenetetrahydrofolate dehydrogenase (NADP+) / methenyltetrahydrofolate cyclohydrolase: BLLJ_0628.
Step 3: 5,10-Methenyltetrahydrofolate <=> 10-Formyltetrahydrofolate. 5,10-Methenyltetrahydrofolate + H2O <=> 10-Formyltetrahydrofolate + H+ (R01655, EC 3.5.4.9). Catalysed by methylenetetrahydrofolate dehydrogenase (NADP+) / methenyltetrahydrofolate cyclohydrolase: BLLJ_0628.
Step 4: 10-Formyltetrahydrofolate <=> Tetrahydrofolate. Tetrahydrofolate + Formate + ATP <=> ADP + Orthophosphate + 10-Formyltetrahydrofolate (R00943, EC 6.3.4.3). Catalysed by formate--tetrahydrofolate ligase: BLLJ_0157.

[Methionine degradation (module M00035, complete in this genome)]
Step 1: L-Methionine => S-Adenosyl-L-methionine. Orthophosphate + Diphosphate + S-Adenosyl-L-methionine <=> ATP + L-Methionine + H2O (R00177, EC 2.5.1.6). Catalysed by S-adenosylmethionine synthetase: BLLJ_1478.
Step 2: S-Adenosyl-L-methionine => S-Adenosyl-L-homocysteine. S-Adenosyl-L-methionine + DNA cytosine <=> S-Adenosyl-L-homocysteine + 5-Methylcytosine in DNA (R04858, EC 2.1.1.37). Catalysed by DNA (cytosine-5)-methyltransferase 1: BLLJ_1007.
Step 3: S-Adenosyl-L-homocysteine => L-Homocysteine. S-Adenosyl-L-homocysteine + H2O <=> Adenosine + L-Homocysteine (R00192, EC 3.13.2.1). Catalysed by adenosylhomocysteinase: BLLJ_0497.
Step 4: L-Serine + L-Homocysteine => L-Cystathionine. L-Serine + L-Homocysteine <=> L-Cystathionine + H2O (R01290, EC 4.2.1.22). Catalysed by cystathionine beta-synthase: BLLJ_0455.

[Further reactions]
  5,10-Methylenetetrahydrofolate <=> Dihydrofolate. dUMP + 5,10-Methylenetetrahydrofolate <=> Dihydrofolate + dTMP (R02101, EC 2.1.1.45). Catalysed by thymidylate synthase: BLLJ_1598.
  Dihydrofolate <=> Tetrahydrofolate. Tetrahydrofolate + NAD+ <=> Dihydrofolate + NADH + H+ (R00936, EC 1.5.1.3). Catalysed by dihydrofolate reductase: BLLJ_1597.
  Dihydrofolate <=> Tetrahydrofolate. Tetrahydrofolate + NADP+ <=> Dihydrofolate + NADPH + H+ (R00939, EC 1.5.1.3). Catalysed by dihydrofolate reductase: BLLJ_1597.
  5,10-Methylenetetrahydrofolate => 5-Methyltetrahydrofolate. 5-Methyltetrahydrofolate + NAD+ <=> 5,10-Methylenetetrahydrofolate + NADH + H+ (R07168, EC 1.5.1.54). Catalysed by methylenetetrahydrofolate reductase (NADH): BLLJ_0816.
  Folinic acid => 5,10-Methenyltetrahydrofolate. ATP + Folinic acid + H+ <=> ADP + Orthophosphate + 5,10-Methenyltetrahydrofolate (R02301, EC 6.3.3.2). Catalysed by 5-formyltetrahydrofolate cyclo-ligase: BLLJ_1705.
  10-Formyltetrahydrofolate <=> Tetrahydrofolate. 10-Formyltetrahydrofolate + 1-(5'-Phosphoribosyl)-5-amino-4-imidazolecarboxamide <=> Tetrahydrofolate + 1-(5'-Phosphoribosyl)-5-formamido-4-imidazolecarboxamide (R04560, EC 2.1.2.3). Catalysed by phosphoribosylaminoimidazolecarboxamide formyltransferase / IMP cyclohydrolase: BLLJ_1078.
  Folate => Tetrahydrofolate. Tetrahydrofolate + 2 NAD+ <=> Folate + 2 NADH + 2 H+ (R00937, EC 1.5.1.3). Catalysed by dihydrofolate reductase: BLLJ_1597.
  Folate => Tetrahydrofolate. Tetrahydrofolate + 2 NADP+ <=> Folate + 2 NADPH + 2 H+ (R00940, EC 1.5.1.3). Catalysed by dihydrofolate reductase: BLLJ_1597.
  Folate <=> Dihydrofolate. Dihydrofolate + NAD+ <=> Folate + NADH + H+ (R02235, EC 1.5.1.3). Catalysed by dihydrofolate reductase: BLLJ_1597.
  Folate <=> Dihydrofolate. Dihydrofolate + NADP+ <=> Folate + NADPH + H+ (R02236, EC 1.5.1.3). Catalysed by dihydrofolate reductase: BLLJ_1597.

[Other genes on the map]
  BLLJ_0550: dihydrolipoamide dehydrogenase [K00382; EC 1.8.1.4]
  BLLJ_0388: glycine cleavage system H protein [K02437]

[Modules complete in this genome]
  Methionine degradation (M00035)
  C1-unit interconversion, prokaryotes (M00140)
